Glycerophospholipid metabolism in Escherichia coli p0305293 8 (part 1 of 2)
Subsystem of AGORA2 Escherichia coli p0305293 8, a genome-scale metabolic model of Escherichia coli p0305293 8, version 2.01. It holds 190 reactions and 28 genes.

- 14-methyl-hexa-decanoyl-ACP + CoA <=> acyl carrier protein + fa12coa,Anteiso-C17:0 CoA Anteisoheptadecanoyl-CoA in the cytosol. 14-methyl-hexa-decanoyl-ACP[acyl-carrier-protein] transferase (EC 2.3.1.180), encoded by ECP03052938_RS07845.
- 2-methylbutanoyl-CoA(4-) + acyl carrier protein <=> 2-methylbutanoyl-ACP,2-methylbutyryl-ACP + CoA in the cytosol. 2-methylbutanoyl-CoA[acyl-carrier-protein] transferase (EC 2.3.1.180), encoded by ECP03052938_RS07845.
- 12-methyl-tetra-decanoyl-ACP + CoA <=> acyl carrier protein + fa4coa,Anteiso-C15:0 CoA Anteisopentadecanoyl-CoA in the cytosol. 12-methyl-tetra-decanoyl-ACP[acyl-carrier-protein] transferase (EC 2.3.1.180), encoded by ECP03052938_RS07845.
- acyl carrier protein + isobutyryl-CoA(4-) <=> 2-methylpropionyl-ACP,isobutyryl-ACP + CoA in the cytosol. 2-methylpropionyl-CoA[acyl-carrier-protein] transferase (EC 2.3.1.180), encoded by ECP03052938_RS07845.
- 14-methyl-pentadecanoyl-ACP + CoA <=> acyl carrier protein + fa6coa,Iso-C16:0 CoA Isohexadecanoyl-CoA in the cytosol. 14-methyl-pentadecanoyl-ACP[acyl-carrier-protein] transferase (EC 2.3.1.180), encoded by ECP03052938_RS07845.
- 15-methyl-hexa-decanoyl-ACP + CoA <=> acyl carrier protein + fa11coa, Iso-C17:0 CoA Isoheptadecanoyl-CoA in the cytosol. 15-methyl-hexa-decanoyl-ACP[acyl-carrier-protein] transferase (EC 2.3.1.180), encoded by ECP03052938_RS07845.
- 13-methyl-tetra-decanoyl-ACP + CoA <=> acyl carrier protein + fa3coa,Iso-C15:0 CoA Isopentadecanoyl-CoA in the cytosol. 13-methyl-tetra-decanoyl-ACP[acyl-carrier-protein] transferase (EC 2.3.1.180), encoded by ECP03052938_RS07845.
- 12-methyl-tridecanoyl-ACP + CoA <=> acyl carrier protein + fa1coa,Iso-C14:0 CoA Isotetradecanoyl-CoA in the cytosol. 12-methyl-tridecanoyl-ACP[acyl-carrier-protein] transferase (EC 2.3.1.180), encoded by ECP03052938_RS07845.
- acyl carrier protein + Isovaleryl-CoA <=> 3-methylbutanoyl-ACP,isovaleryl-ACP + CoA in the cytosol. 3-methylbutanoyl-CoA[acyl-carrier-protein] transferase (EC 2.3.1.180), encoded by ECP03052938_RS07845.
- CoA + Palmitoyl-ACP (n-C16:0ACP) <=> acyl carrier protein + Palmitoyl-CoA (n-C16:0CoA) in the cytosol. hexadecanoyl-ACP[acyl-carrier-protein] transferase (EC 2.3.1.180), encoded by ECP03052938_RS07845.
- CoA + Octadecanoyl-ACP (n-C18:0ACP) <=> acyl carrier protein + Stearoyl-CoA (n-C18:0CoA) in the cytosol. stearyl-ACP[acyl-carrier-protein] transferase (EC 2.3.1.180), encoded by ECP03052938_RS07845.
- CoA + Myristoyl-ACP (n-C14:0ACP) <=> acyl carrier protein + Tetradecanoyl-CoA (n-C14:0CoA) in the cytosol. tetradecanoyl-ACP[acyl-carrier-protein] transferase (EC 2.3.1.180), encoded by ECP03052938_RS07845.
- 1-tetradecanoyl-sn-glycerol 3-phosphate + Tetradecanoyl-CoA (n-C14:0CoA) => CoA + 1,2-ditetradecanoyl-sn-glycerol 3-phosphate in the cytosol. myristoyl-1-acylglycerol-3-phosphate O-acyltransferase (EC 2.3.1.51), encoded by ECP03052938_RS18905.
- CTP + H+ + 1,2-ditetradecanoyl-sn-glycerol 3-phosphate => CDP-1,2-ditetradecanoylglycerol + Diphosphate in the cytosol. CDP-diacylglycerol synthetase (n-C14:0) (EC 2.7.7.41), encoded by ECP03052938_RS09605 or ECP03052938_RS02485.
- CDP-1,2-ditetradecanoylglycerol + H2O => CMP + 2 H+ + 1,2-ditetradecanoyl-sn-glycerol 3-phosphate in the cytosol. CDP-Diacylglycerol pyrophostatase (n-C14:0) (EC 3.6.1.26), encoded by ECP03052938_RS23415.
- CDP-1,2-ditetradecanoylglycerol + Glycerol 3-phosphate => CMP + H+ + Phosphatidylglycerophosphate (ditetradecanoyl, n-C14:0) in the cytosol. Phosphatidylglycerol synthase (n-C14:0) (EC 2.7.8.5), encoded by ECP03052938_RS09600 or ECP03052938_RS12555.
- H2O + Phosphatidylglycerophosphate (ditetradecanoyl, n-C14:0) => Phosphatidylglycerol (ditetradecanoyl, n-C14:0) + phosphate in the cytosol. phosphatidylglycerol phosphate phosphatase (n-C14:0) (EC 3.1.3.27), encoded by ECP03052938_RS04195 or ECP03052938_RS09085.
- 2 Phosphatidylglycerol (ditetradecanoyl, n-C14:0) <=> cardiolipin (tetratetradecanoyl, n-C14:0) + Glycerol in the cytosol. myristoyl-cardiolipin synthase (EC 2.7.8.-), encoded by ECP03052938_RS06280 or ECP03052938_RS08790.
- 2 Phosphatidylglycerol (dihexadecanoyl, n-C16:0) <=> cardiolipin (tetrahexadecanoyl, n-C16:0) + Glycerol in the cytosol. palmitoyl-cardiolipin synthase (EC 2.7.8.-), encoded by ECP03052938_RS06280 or ECP03052938_RS08790.
- 2 Phosphatidylglycerol (dioctadecanoyl, n-C18:0) <=> cardiolipin (tetraoctadecanoyl, n-C18:0) + Glycerol in the cytosol. stearoyl-cardiolipin synthase (EC 2.7.8.-), encoded by ECP03052938_RS08790 or ECP03052938_RS06280.
- 2 Phosphatidylglycerol (12-methyl-tetradecanoyl, anteiso-C15) <=> cardiolipin (12-methyl-tetradecanoyl, anteiso-C15) + Glycerol in the cytosol. anteisopentadecanoyl-cardiolipin synthase (EC 2.7.8.-), encoded by ECP03052938_RS06280 or ECP03052938_RS08790.
- 2 Phosphatidylglycerol (14-methyl-hexadecanoyl, anteiso-C17) <=> cardiolipin (14-methyl-hexadecanoyl, anteiso-C17) + Glycerol in the cytosol. anteisoheptadecanoyl-cardiolipin synthase (EC 2.7.8.-), encoded by ECP03052938_RS08790 or ECP03052938_RS06280.
- 2 Phosphatidylglycerol (12-methyltridecanoyl, iso-C14) <=> cardiolipin (12-methyl-tridecanoyl, iso-C14) + Glycerol in the cytosol. isotetradecanoyl-cardiolipin synthase (EC 2.7.8.-), encoded by ECP03052938_RS06280 or ECP03052938_RS08790.
- 2 Phosphatidylglycerol (13-methyltetradecanoyl, iso-C15) <=> cardiolipin (13-methyl-tetradecanoyl, iso-C15) + Glycerol in the cytosol. isopentadecanoyl-cardiolipin synthase (EC 2.7.8.-), encoded by ECP03052938_RS06280 or ECP03052938_RS08790.
- 2 Phosphatidylglycerol (14-methylpentadecanoyl, iso-C16) <=> cardiolipin (14-methyl-pentadecanoyl, iso-C16) + Glycerol in the cytosol. isohexadecanoyl-cardiolipin synthase (EC 2.7.8.-), encoded by ECP03052938_RS06280 or ECP03052938_RS08790.
- 2 Phosphatidylglycerol (15-methyl-hexadecanoyl, iso-C17) <=> cardiolipin (15-methyl-hexadecanoyl, iso-C17) + Glycerol in the cytosol. isoheptadecanoyl-cardiolipin synthase (EC 2.7.8.-), encoded by ECP03052938_RS06280 or ECP03052938_RS08790.
- Glycerol + NAD+ => glycerone + H+ + NADH in the cytosol. Glycerol dehydrogenase (EC 1.1.1.6), encoded by ECP03052938_RS23600 or ECP03052938_RS05010.
- ATP + Glycerol => ADP + Glycerol 3-phosphate + H+ in the cytosol. Glycerol Kinase (EC 2.7.1.30), encoded by ECP03052938_RS23455.
- Dodecanoyl-ACP (n-C12:0ACP) + Glycerol 3-phosphate => 1-acyl-sn-glycerol 3-phosphate(2-) + acyl carrier protein in the cytosol. glycerol-3-phosphate acyltransferase (C12:0) (EC 2.3.1.15), encoded by ECP03052938_RS24105 or (ECP03052938_RS07835 and ECP03052938_RS19110).
- 1-acyl-sn-glycerol 3-phosphate(2-) + Dodecanoyl-ACP (n-C12:0ACP) => acyl carrier protein + 1,2-didodecanoyl-sn-glycerol 3-phosphate in the cytosol. 1-tetradecanoyl-sn-glycerol 3-phosphate O-acyltransferase (n-C12:0) (EC 2.3.1.51), encoded by ECP03052938_RS18905.
- CTP + H+ + 1,2-didodecanoyl-sn-glycerol 3-phosphate => CDP-1,2-didodecanoylglycerol + Diphosphate in the cytosol. CDP-diacylglycerol synthetase (n-C12:0) (EC 2.7.7.41), encoded by ECP03052938_RS02485 or ECP03052938_RS09605.
- CDP-1,2-didodecanoylglycerol + H2O => CMP + 2 H+ + 1,2-didodecanoyl-sn-glycerol 3-phosphate in the cytosol. CDP-Diacylglycerol pyrophostatase (n-C12:0) (EC 3.6.1.26), encoded by ECP03052938_RS23415.
- CDP-1,2-didodecanoylglycerol + Glycerol 3-phosphate => CMP + H+ + Phosphatidylglycerophosphate (didodecanoyl, n-C12:0) in the cytosol. Phosphatidylglycerol synthase (n-C12:0) (EC 2.7.8.5), encoded by ECP03052938_RS09600 or ECP03052938_RS12555.
- H2O + Phosphatidylglycerophosphate (didodecanoyl, n-C12:0) => Phosphatidylglycerol (didodecanoyl, n-C12:0) + phosphate in the cytosol. phosphatidylglycerol phosphate phosphatase (n-C14:0) (EC 3.1.3.27), encoded by ECP03052938_RS04195 or ECP03052938_RS09085.
- CDP-1,2-didodecanoylglycerol + L-serine => CMP + H+ + phosphatidylserine (didodecanoyl, n-C12:0) in the cytosol. Phosphatidylserine syntase (n-C12:0) (EC 2.7.8.8), encoded by ECP03052938_RS16105.
- H+ + phosphatidylserine (didodecanoyl, n-C12:0) => CO2 + phosphatidylethanolamine (didodecanoyl, n-C12:0) in the cytosol. Phosphatidylserine decarboxylase (n-C12:0) (EC 4.1.1.65), encoded by ECP03052938_RS24715.
- 1-acyl-sn-glycerol 3-phosphate(2-) + H2O => laurate + Glycerol 3-phosphate + H+ in the cytosol. Lysophospholipase L1 (2-acylglycerophosphotidate, n-C12:0) (EC 3.1.1.5), encoded by ECP03052938_RS22895.
- Glycerol 3-phosphate + Myristoyl-ACP (n-C14:0ACP) => 1-tetradecanoyl-sn-glycerol 3-phosphate + acyl carrier protein in the cytosol. glycerol-3-phosphate acyltransferase (C14:0) (EC 2.3.1.15), encoded by ECP03052938_RS24105 or (ECP03052938_RS19110 and ECP03052938_RS07835).
- 1-tetradecanoyl-sn-glycerol 3-phosphate + Myristoyl-ACP (n-C14:0ACP) => acyl carrier protein + 1,2-ditetradecanoyl-sn-glycerol 3-phosphate in the cytosol. 1-tetradecanoyl-sn-glycerol 3-phosphate O-acyltransferase (n-C14:0) (EC 2.3.1.51), encoded by ECP03052938_RS18905.
- 1-tetradecanoyl-sn-glycerol 3-phosphate + H2O => Glycerol 3-phosphate + H+ + tetradecanoate (n-C14:0) in the cytosol. Lysophospholipase L1 (2-acylglycerophosphotidate, n-C14:0) (EC 3.1.1.5), encoded by ECP03052938_RS22895.
- Glycerol 3-phosphate + cis-tetradec-7-enoyl-[acyl-carrier protein] (n-C14:1) => 1-tetradec-7-enoyl-sn-glycerol 3-phosphate + acyl carrier protein in the cytosol. glycerol-3-phosphate acyltransferase (C14:1) (EC 2.3.1.15), encoded by ECP03052938_RS24105 or (ECP03052938_RS19110 and ECP03052938_RS07835).
- 1-tetradec-7-enoyl-sn-glycerol 3-phosphate + cis-tetradec-7-enoyl-[acyl-carrier protein] (n-C14:1) => acyl carrier protein + 1,2-ditetradec-7-enoyl-sn-glycerol 3-phosphate in the cytosol. 1-tetradec-7-enoyl-sn-glycerol 3-phosphate O-acyltransferase (n-C14:1) (EC 2.3.1.51), encoded by ECP03052938_RS18905.
- CTP + H+ + 1,2-ditetradec-7-enoyl-sn-glycerol 3-phosphate => CDP-1,2-ditetradec-7-enoylglycerol + Diphosphate in the cytosol. CDP-diacylglycerol synthetase (n-C14:1) (EC 2.7.7.41), encoded by ECP03052938_RS02485 or ECP03052938_RS09605.
- CDP-1,2-ditetradec-7-enoylglycerol + H2O => CMP + 2 H+ + 1,2-ditetradec-7-enoyl-sn-glycerol 3-phosphate in the cytosol. CDP-Diacylglycerol pyrophostatase (n-C14:1) (EC 3.6.1.26), encoded by ECP03052938_RS23415.
- CDP-1,2-ditetradec-7-enoylglycerol + Glycerol 3-phosphate => CMP + H+ + Phosphatidylglycerophosphate (ditetradec-7-enoyl, n-C14:1) in the cytosol. Phosphatidylglycerol synthase (n-C14:1) (EC 2.7.8.5), encoded by ECP03052938_RS12555 or ECP03052938_RS09600.
- H2O + Phosphatidylglycerophosphate (ditetradec-7-enoyl, n-C14:1) => Phosphatidylglycerol (ditetradec-7-enoyl, n-C14:1) + phosphate in the cytosol. phosphatidylglycerol phosphate phosphatase (n-C14:1) (EC 3.1.3.27), encoded by ECP03052938_RS04195 or ECP03052938_RS09085.
- CDP-1,2-ditetradec-7-enoylglycerol + L-serine => CMP + H+ + phosphatidylserine (ditetradec-7-enoyl, n-C14:1) in the cytosol. Phosphatidylserine syntase (n-C14:1) (EC 2.7.8.8), encoded by ECP03052938_RS16105.
- H+ + phosphatidylserine (ditetradec-7-enoyl, n-C14:1) => CO2 + phosphatidylethanolamine (ditetradec-7-enoyl, n-C14:1) in the cytosol. Phosphatidylserine decarboxylase (n-C14:1) (EC 4.1.1.65), encoded by ECP03052938_RS24715.
- 1-tetradec-7-enoyl-sn-glycerol 3-phosphate + H2O => Glycerol 3-phosphate + H+ + tetradecenoate (n-C14:1) in the cytosol. Lysophospholipase L1 (2-acylglycerophosphotidate, n-C14:1) (EC 3.1.1.5), encoded by ECP03052938_RS22895.
- Glycerol 3-phosphate + Palmitoyl-ACP (n-C16:0ACP) => 1-hexadecanoyl-sn-glycerol 3-phosphate + acyl carrier protein in the cytosol. glycerol-3-phosphate acyltransferase (C16:0) (EC 2.3.1.15), encoded by ECP03052938_RS24105 or (ECP03052938_RS07835 and ECP03052938_RS19110).
- 1-hexadecanoyl-sn-glycerol 3-phosphate + Palmitoyl-CoA (n-C16:0CoA) => CoA + 1,2-dihexadecanoyl-sn-glycerol 3-phosphate in the cytosol. palmitoyl-1-acylglycerol-3-phosphate O-acyltransferase (EC 2.3.1.51), encoded by ECP03052938_RS18905.
- CTP + H+ + 1,2-dihexadecanoyl-sn-glycerol 3-phosphate => CDP-1,2-dihexadecanoylglycerol + Diphosphate in the cytosol. CDP-diacylglycerol synthetase (n-C16:0) (EC 2.7.7.41), encoded by ECP03052938_RS02485 or ECP03052938_RS09605.
- CDP-1,2-dihexadecanoylglycerol + H2O => CMP + 2 H+ + 1,2-dihexadecanoyl-sn-glycerol 3-phosphate in the cytosol. CDP-Diacylglycerol pyrophostatase (n-C16:0) (EC 3.6.1.26), encoded by ECP03052938_RS23415.
- CDP-1,2-dihexadecanoylglycerol + Glycerol 3-phosphate => CMP + H+ + Phosphatidylglycerophosphate (dihexadecanoyl, n-C16:0) in the cytosol. Phosphatidylglycerol synthase (n-C16:0) (EC 2.7.8.5), encoded by ECP03052938_RS09600 or ECP03052938_RS12555.
- H2O + Phosphatidylglycerophosphate (dihexadecanoyl, n-C16:0) => Phosphatidylglycerol (dihexadecanoyl, n-C16:0) + phosphate in the cytosol. phosphatidylglycerol phosphate phosphatase (n-C16:0) (EC 3.1.3.27), encoded by ECP03052938_RS04195 or ECP03052938_RS09085.
- CDP-1,2-dihexadecanoylglycerol + L-serine => CMP + H+ + phosphatidylserine (dihexadecanoyl, n-C16:0) in the cytosol. Phosphatidylserine syntase (n-C16:0) (EC 2.7.8.8), encoded by ECP03052938_RS16105.
- H+ + phosphatidylserine (dihexadecanoyl, n-C16:0) => CO2 + phosphatidylethanolamine (dihexadecanoyl, n-C16:0) in the cytosol. Phosphatidylserine decarboxylase (n-C16:0) (EC 4.1.1.65), encoded by ECP03052938_RS24715.
- 1-hexadecanoyl-sn-glycerol 3-phosphate + Palmitoyl-ACP (n-C16:0ACP) => acyl carrier protein + 1,2-dihexadecanoyl-sn-glycerol 3-phosphate in the cytosol. 1-hexadecanoyl-sn-glycerol 3-phosphate O-acyltransferase (n-C16:0) (EC 2.3.1.51), encoded by ECP03052938_RS18905.
- 1-hexadecanoyl-sn-glycerol 3-phosphate + H2O => Glycerol 3-phosphate + H+ + Hexadecanoate (n-C16:0) in the cytosol. Lysophospholipase L1 (2-acylglycerophosphotidate, n-C16:0) (EC 3.1.1.5), encoded by ECP03052938_RS22895.
- Glycerol 3-phosphate + cis-hexadec-9-enoyl-[acyl-carrier protein] (n-C16:1) => 1-hexadec-9-enoyl-sn-glycerol 3-phosphate + acyl carrier protein in the cytosol. glycerol-3-phosphate acyltransferase (C16:1) (EC 2.3.1.15), encoded by ECP03052938_RS24105 or (ECP03052938_RS07835 and ECP03052938_RS19110).
- 1-hexadec-9-enoyl-sn-glycerol 3-phosphate + cis-hexadec-9-enoyl-[acyl-carrier protein] (n-C16:1) => acyl carrier protein + 1,2-dihexadec-9-enoyl-sn-glycerol 3-phosphate in the cytosol. 1-hexadec-7-enoyl-sn-glycerol 3-phosphate O-acyltransferase (n-C16:1) (EC 2.3.1.51), encoded by ECP03052938_RS18905.
- CTP + H+ + 1,2-dihexadec-9-enoyl-sn-glycerol 3-phosphate => CDP-1,2-dihexadec-9-enoylglycerol + Diphosphate in the cytosol. CDP-diacylglycerol synthetase (n-C16:1) (EC 2.7.7.41), encoded by ECP03052938_RS09605 or ECP03052938_RS02485.
- CDP-1,2-dihexadec-9-enoylglycerol + H2O => CMP + 2 H+ + 1,2-dihexadec-9-enoyl-sn-glycerol 3-phosphate in the cytosol. CDP-Diacylglycerol pyrophostatase (n-C16:1) (EC 3.6.1.26), encoded by ECP03052938_RS23415.
- CDP-1,2-dihexadec-9-enoylglycerol + Glycerol 3-phosphate => CMP + H+ + Phosphatidylglycerophosphate (dihexadec-9-enoyl, n-C16:1) in the cytosol. Phosphatidylglycerol synthase (n-C16:1) (EC 2.7.8.5), encoded by ECP03052938_RS09600 or ECP03052938_RS12555.
- H2O + Phosphatidylglycerophosphate (dihexadec-9-enoyl, n-C16:1) => Phosphatidylglycerol (dihexadec-9-enoyl, n-C16:1) + phosphate in the cytosol. phosphatidylglycerol phosphate phosphatase (n-C16:1) (EC 3.1.3.27), encoded by ECP03052938_RS04195 or ECP03052938_RS09085.
- CDP-1,2-dihexadec-9-enoylglycerol + L-serine => CMP + H+ + phosphatidylserine (dihexadec-9-enoyl, n-C16:1) in the cytosol. Phosphatidylserine syntase (n-C16:1) (EC 2.7.8.8), encoded by ECP03052938_RS16105.
- H+ + phosphatidylserine (dihexadec-9-enoyl, n-C16:1) => CO2 + phosphatidylethanolamine (dihexadec-9enoyl, n-C16:1) in the cytosol. Phosphatidylserine decarboxylase (n-C16:1) (EC 4.1.1.65), encoded by ECP03052938_RS24715.
- 1-hexadec-9-enoyl-sn-glycerol 3-phosphate + H2O => Glycerol 3-phosphate + H+ + Hexadecenoate (n-C16:1) in the cytosol. Lysophospholipase L1 (2-acylglycerophosphotidate, n-C16:1) (EC 3.1.1.5), encoded by ECP03052938_RS22895.
- Glycerol 3-phosphate + Octadecanoyl-ACP (n-C18:0ACP) => 1-octadecanoyl-sn-glycerol 3-phosphate + acyl carrier protein in the cytosol. glycerol-3-phosphate acyltransferase (C18:0) (EC 2.3.1.15), encoded by ECP03052938_RS24105 or (ECP03052938_RS07835 and ECP03052938_RS19110).
- 1-octadecanoyl-sn-glycerol 3-phosphate + Stearoyl-CoA (n-C18:0CoA) => CoA + 1,2-dioctadecanoyl-sn-glycerol 3-phosphate in the cytosol. stearoyl-1-acylglycerol-3-phosphate O-acyltransferase (EC 2.3.1.51), encoded by ECP03052938_RS18905.
- CTP + H+ + 1,2-dioctadecanoyl-sn-glycerol 3-phosphate => CDP-1,2-dioctadecanoylglycerol + Diphosphate in the cytosol. CDP-diacylglycerol synthetase (n-C18:0) (EC 2.7.7.41), encoded by ECP03052938_RS09605 or ECP03052938_RS02485.
- CDP-1,2-dioctadecanoylglycerol + H2O => CMP + 2 H+ + 1,2-dioctadecanoyl-sn-glycerol 3-phosphate in the cytosol. CDP-Diacylglycerol pyrophostatase (n-C18:0) (EC 3.6.1.26), encoded by ECP03052938_RS23415.
- CDP-1,2-dioctadecanoylglycerol + Glycerol 3-phosphate => CMP + H+ + Phosphatidylglycerophosphate (dioctadecanoyl, n-C18:0) in the cytosol. Phosphatidylglycerol synthase (n-C18:0) (EC 2.7.8.5), encoded by ECP03052938_RS09600 or ECP03052938_RS12555.
- H2O + Phosphatidylglycerophosphate (dioctadecanoyl, n-C18:0) => Phosphatidylglycerol (dioctadecanoyl, n-C18:0) + phosphate in the cytosol. phosphatidylglycerol phosphate phosphatase (n-C18:0) (EC 3.1.3.27), encoded by ECP03052938_RS04195 or ECP03052938_RS09085.
- CDP-1,2-dioctadecanoylglycerol + L-serine => CMP + H+ + phosphatidylserine (dioctadecanoyl, n-C18:0) in the cytosol. Phosphatidylserine syntase (n-C18:0) (EC 2.7.8.8), encoded by ECP03052938_RS16105.
- H+ + phosphatidylserine (dioctadecanoyl, n-C18:0) => CO2 + phosphatidylethanolamine (dioctadecanoyl, n-C18:0) in the cytosol. Phosphatidylserine decarboxylase (n-C18:0) (EC 4.1.1.65), encoded by ECP03052938_RS24715.
- 1-octadecanoyl-sn-glycerol 3-phosphate + Octadecanoyl-ACP (n-C18:0ACP) => acyl carrier protein + 1,2-dioctadecanoyl-sn-glycerol 3-phosphate in the cytosol. 1-octadecanoyl-sn-glycerol 3-phosphate O-acyltransferase (n-C18:0) (EC 2.3.1.51), encoded by ECP03052938_RS18905.
- 1-octadecanoyl-sn-glycerol 3-phosphate + H2O => Glycerol 3-phosphate + H+ + octadecanoate (n-C18:0) in the cytosol. Lysophospholipase L1 (2-acylglycerophosphotidate, n-C18:0) (EC 3.1.1.5), encoded by ECP03052938_RS22895.
- Glycerol 3-phosphate + cis-octadec-11-enoyl-[acyl-carrier protein] (n-C18:1) => 1-octadec-11-enoyl-sn-glycerol 3-phosphate + acyl carrier protein in the cytosol. glycerol-3-phosphate acyltransferase (C18:1) (EC 2.3.1.15), encoded by ECP03052938_RS24105 or (ECP03052938_RS07835 and ECP03052938_RS19110).
- 1-octadec-11-enoyl-sn-glycerol 3-phosphate + cis-octadec-11-enoyl-[acyl-carrier protein] (n-C18:1) => acyl carrier protein + 1,2-dioctadec-11-enoyl-sn-glycerol 3-phosphate in the cytosol. 1-octadec-7-enoyl-sn-glycerol 3-phosphate O-acyltransferase (n-C18:1) (EC 2.3.1.51), encoded by ECP03052938_RS18905.
- CTP + H+ + 1,2-dioctadec-11-enoyl-sn-glycerol 3-phosphate => CDP-1,2-dioctadec-11-enoylglycerol + Diphosphate in the cytosol. CDP-diacylglycerol synthetase (n-C18:1) (EC 2.7.7.41), encoded by ECP03052938_RS02485 or ECP03052938_RS09605.
- CDP-1,2-dioctadec-11-enoylglycerol + H2O => CMP + 2 H+ + 1,2-dioctadec-11-enoyl-sn-glycerol 3-phosphate in the cytosol. CDP-Diacylglycerol pyrophostatase (n-C18:1) (EC 3.6.1.26), encoded by ECP03052938_RS23415.
- CDP-1,2-dioctadec-11-enoylglycerol + Glycerol 3-phosphate => CMP + H+ + Phosphatidylglycerophosphate (dioctadec-11-enoyl, n-C18:1) in the cytosol. Phosphatidylglycerol synthase (n-C18:1) (EC 2.7.8.5), encoded by ECP03052938_RS09600 or ECP03052938_RS12555.
- H2O + Phosphatidylglycerophosphate (dioctadec-11-enoyl, n-C18:1) => Phosphatidylglycerol (dioctadec-11-enoyl, n-C18:1) + phosphate in the cytosol. phosphatidylglycerol phosphate phosphatase (n-C18:1) (EC 3.1.3.27), encoded by ECP03052938_RS04195 or ECP03052938_RS09085.
- CDP-1,2-dioctadec-11-enoylglycerol + L-serine => CMP + H+ + phosphatidylserine (dioctadec-11-enoyl, n-C18:1) in the cytosol. Phosphatidylserine syntase (n-C18:1) (EC 2.7.8.8), encoded by ECP03052938_RS16105.
- H+ + phosphatidylserine (dioctadec-11-enoyl, n-C18:1) => CO2 + phosphatidylethanolamine (dioctadec-11-enoyl, n-C18:1) in the cytosol. Phosphatidylserine decarboxylase (n-C18:1) (EC 4.1.1.65), encoded by ECP03052938_RS24715.
- 1-octadec-11-enoyl-sn-glycerol 3-phosphate + H2O => Glycerol 3-phosphate + H+ + octadecenoate (n-C18:1) in the cytosol. Lysophospholipase L1 (2-acylglycerophosphotidate, n-C18:1) (EC 3.1.1.5), encoded by ECP03052938_RS22895.
- fa4coa,Anteiso-C15:0 CoA Anteisopentadecanoyl-CoA + Glycerol 3-phosphate + H+ => 1-anteisopentadecanoyl-sn-glycerol 3-phosphate (12-methyl-tetradecanoyl, anteiso-C15) + CoA in the cytosol. anteisopentadecanoyl-glycerol-3-phosphate O-acyltransferase (EC 2.3.1.15), encoded by ECP03052938_RS24105 or (ECP03052938_RS19110 and ECP03052938_RS07835).
- 1-anteisopentadecanoyl-sn-glycerol 3-phosphate (12-methyl-tetradecanoyl, anteiso-C15) + fa4coa,Anteiso-C15:0 CoA Anteisopentadecanoyl-CoA => CoA + H+ + 1,2-dianteisopentadecanoyl-sn-glycerol 3-phosphate (12-methyl-tetradecanoyl, anteiso-C15) in the cytosol. anteisopentadecanoyl-1-acylglycerol-3-phosphate O-acyltransferase (EC 2.3.1.51), encoded by ECP03052938_RS18905.
- CTP + H+ + 1,2-dianteisopentadecanoyl-sn-glycerol 3-phosphate (12-methyl-tetradecanoyl, anteiso-C15) => CDP-1,2-dianteisopentadecanoylglycerol (12-methyl-tetradecanoyl, anteiso-C15) + Diphosphate in the cytosol. anteisopentadecanoyl-phosphatidate cytidylyltransferase (EC 2.7.7.41), encoded by ECP03052938_RS02485 or ECP03052938_RS09605.
- CDP-1,2-dianteisopentadecanoylglycerol (12-methyl-tetradecanoyl, anteiso-C15) + Glycerol 3-phosphate => CMP + H+ + Phosphatidylglycerophosphate (12-methyl-tetradecanoyl, anteiso-C15) in the cytosol. anteisopentadecanoyl-CDPdiacylglycerolsn-glycerol-3-phosphate 3-phosphatidyltransferase (EC 2.7.8.5), encoded by ECP03052938_RS12555 or ECP03052938_RS09600.
- H2O + Phosphatidylglycerophosphate (12-methyl-tetradecanoyl, anteiso-C15) => Phosphatidylglycerol (12-methyl-tetradecanoyl, anteiso-C15) + phosphate in the cytosol. anteisopentadecanoyl-Phosphatidylglycerophosphate phosphohydrolase (EC 3.1.3.27), encoded by ECP03052938_RS04195 or ECP03052938_RS09085.
- CDP-1,2-dianteisopentadecanoylglycerol (12-methyl-tetradecanoyl, anteiso-C15) + L-serine => CMP + H+ + Phosphatidylserine (12-methyl-tetradecanoyl, anteiso-C15) in the cytosol. anteisopentadecanoyl-CDPdiacylglycerol-serine O-phosphatidyltransferase (EC 2.7.8.8), encoded by ECP03052938_RS16105.
- H+ + Phosphatidylserine (12-methyl-tetradecanoyl, anteiso-C15) => CO2 + Phosphatidylethanolamine (12-methyl-tetradecanoyl, anteiso-C15) in the cytosol. anteisopentadecanoyl-phosphatidylserine decarboxylase (EC 4.1.1.65), encoded by ECP03052938_RS24715.
- fa12coa,Anteiso-C17:0 CoA Anteisoheptadecanoyl-CoA + Glycerol 3-phosphate => 1-anteisoheptadecanoyl-sn-glycerol 3-phosphate (14-methyl-hexadecanoyl, anteiso-C17) + CoA in the cytosol. anteisoheptadecanoyl-glycerol-3-phosphate O-acyltransferase (EC 2.3.1.15), encoded by ECP03052938_RS24105 or (ECP03052938_RS07835 and ECP03052938_RS19110).
- 1-anteisoheptadecanoyl-sn-glycerol 3-phosphate (14-methyl-hexadecanoyl, anteiso-C17) + fa12coa,Anteiso-C17:0 CoA Anteisoheptadecanoyl-CoA => CoA + 1,2-dianteisoheptadecanoyl-sn-glycerol 3-phosphate (14-methyl-hexadecanoyl, anteiso-C17) in the cytosol. anteisoheptadecanoyl-1-acylglycerol-3-phosphate O-acyltransferase (EC 2.3.1.51), encoded by ECP03052938_RS18905.
- CTP + H+ + 1,2-dianteisoheptadecanoyl-sn-glycerol 3-phosphate (14-methyl-hexadecanoyl, anteiso-C17) => CDP-1,2-dianteisoheptadecanoylglycerol (14-methyl-hexadecanoyl, anteiso-C17) + Diphosphate in the cytosol. anteisoheptadecanoyl-phosphatidate cytidylyltransferase (EC 2.7.7.41), encoded by ECP03052938_RS02485 or ECP03052938_RS09605.